Carbohydrates and related molecules in an organism or community that the file does not name
Subsystem of SRR9220721.asm1 (Gibbons-Lab/2021_microbiome_course_data), a genome-scale metabolic model of an organism or community that the file does not name. It holds 17 reactions and 13 genes.
The model file names no subsystems; reactions are grouped by the subsystem or pathway that their identifiers have in BiGG, VMH, KEGG or MetaCyc, so a group may be only a fragment of its pathway.

- H2O + NAD+ + Propanal => 2 H+ + NADH + Propionate (n-C3:0) in the cytosol. Aldehyde dehydrogenase  propanal  NAD, encoded by k141_120_29.
- Aminoacetaldehyde C2H5NO + H2O + NAD+ => Glycine + 2 H+ + NADH in the cytosol. Aldehyde dehydrogenase  aminoacetaldehyde  NAD, encoded by k141_120_29.
- H2O + NAD+ + Pentanal => 2 H+ + NADH + Pentanoate in the cytosol. Aldehyde dehydrogenase  pentanal  NAD (EC 1.2.1.19, 1.2.1.24, 1.2.1.3), encoded by k141_120_29.
- H2O + Hexanal + NAD+ => 2 H+ + Hexanoate (n-C6:0) + NADH in the cytosol. Aldehyde dehydrogenase  hexanal  NAD (EC 1.2.1.3, 1.2.1.36, 1.2.1.48, 1.2.1.5), encoded by k141_120_29.
- Cellobiose + H2O => 2 D-Glucose in the extracellular space. Beta glucosidase  cellobiose (EC 3.2.1.21, 3.2.1.74), encoded by k141_202_284 or k141_202_84.
- H2O + Alpha Methyl D glucoside => D-Glucose + Methanol in the extracellular space. Beta glucosidase  methyl alpha D glucoside (EC 3.2.1.21), encoded by k141_202_284.
- H2O + Beta Methylglucoside => D-Glucose + Methanol in the extracellular space. Beta glucosidase (EC 3.2.1.21), encoded by k141_202_284.
- D Galactarate => 5 Dehydro 4 deoxy D glucarate + H2O in the cytosol. Galactarate dehydratase (EC 4.2.1.42), encoded by k141_122_113.
- 5 Dehydro 4 deoxy D glucarate => 2 Hydroxy 3 oxopropanoate + Pyruvate in the cytosol. 5 dehydro 4 deoxyglucarate aldolase (EC 4.1.2.20), no gene assigned.
- (R)-Glycerate + NAD+ <=> 2 Hydroxy 3 oxopropanoate + H+ + NADH in the cytosol. 2 hydroxy 3 oxopropionate reductase  NAD (EC 1.1.1.60), encoded by k141_122_110.
- D-Glucarate => 5 Dehydro 4 deoxy D glucarate + H2O in the cytosol. Glucarate dehydratase (EC 4.2.1.40), encoded by k141_202_211.
- 2 Glyoxylate + H+ => 2 Hydroxy 3 oxopropanoate + CO2 in the cytosol. Glyoxalate carboligase (EC 4.1.1.47), encoded by k141_40_23.
- 2-Inosose + ATP => ADP + Dihydroxyacetone phosphate + 2 H+ + Malonate semialdehyde in the cytosol. Inositol catabolic reactions  lumped, encoded by k141_122_124 and k141_160_116.
- 2-Methylcitrate <=> Methylisocitrate in the cytosol. Methyl cis aconitase, encoded by k141_120_53.
- Beta D glucose 6 phosphate <=> Beta D Glucose 1 phosphate in the cytosol. B phosphoglucomutase (EC 5.4.2.6), encoded by k141_43_172.
- H2O + Salicin 6-phosphate => 2 Hydroxymethyl phenol + D-Glucose 6-phosphate in the cytosol. Salicin 6 phosphate glucohydrolase (EC 3.2.1.86), encoded by k141_149_265 or k141_202_84 or (k141_149_265 and k141_202_84).
- H+ + L-tartrate => CO2 + (R)-Glycerate in the cytosol. Tartrate decarboxylase (EC 4.1.1.73), encoded by k141_149_201.

Genes: k141_120_29, k141_202_284, k141_202_84, k141_122_113, k141_202_211, k141_40_23, k141_122_110, k141_122_124, k141_160_116, k141_120_53, k141_43_172, k141_149_265, k141_149_201